Pathway: Fatty acid metabolism - Escherichia coli LY180
KEGG pathway ecol01212
Organism: Escherichia coli LY180 (Prokaryotes > Bacteria > Enterobacteria > Escherichia)
Derived from the reference map by orthology, which does not show that the pathway is active here.
Class: Pathway map

## Fatty acid biosynthesis, elongation (module M00083, complete in this genome)
(1) Acetyl-[acyl-carrier protein] + Malonyl-[acyl-carrier protein] => Acetoacetyl-[acp]. Acetyl-[acyl-carrier protein] + Malonyl-[acyl-carrier protein] <=> Acetoacetyl-[acp] + CO2 + Acyl-carrier protein (R04355, EC 2.3.1.179, 2.3.1.41). Catalysed by 3-oxoacyl-[acyl-carrier-protein] synthase I: LY180_12035; 3-oxoacyl-[acyl-carrier-protein] synthase II: LY180_05680.
(2) Acetoacetyl-[acp] => (3R)-3-Hydroxybutanoyl-[acyl-carrier protein]. (3R)-3-Hydroxybutanoyl-[acyl-carrier protein] + NADP+ <=> Acetoacetyl-[acp] + NADPH + H+ (R04533, EC 1.1.1.100). Catalysed by 3-oxoacyl-[acyl-carrier protein] reductase: fabG (LY180_05670).
(3) (3R)-3-Hydroxybutanoyl-[acyl-carrier protein] => But-2-enoyl-[acyl-carrier protein]. (3R)-3-Hydroxybutanoyl-[acyl-carrier protein] <=> But-2-enoyl-[acyl-carrier protein] + H2O (R04428, EC 4.2.1.59). Catalysed by 3-hydroxyacyl-[acyl-carrier protein] dehydratase / trans-2-decenoyl-[acyl-carrier protein] isomerase: LY180_05010; 3-hydroxyacyl-[acyl-carrier-protein] dehydratase: LY180_00870.
(4) But-2-enoyl-[acyl-carrier protein] => Butyryl-[acp]. Butyryl-[acp] + NAD+ <=> But-2-enoyl-[acyl-carrier protein] + NADH + H+ (R04429, EC 1.3.1.9). Catalysed by enoyl-[acyl-carrier protein] reductase I: LY180_06560. Alternatively: Butyryl-[acp] + NADP+ <=> But-2-enoyl-[acyl-carrier protein] + NADPH + H+ (R04430, EC 1.3.1.10). Catalysed by enoyl-[acyl-carrier protein] reductase I: LY180_06560.
(5) Butyryl-[acp] + Malonyl-[acyl-carrier protein] => 3-Oxohexanoyl-[acp]. Butyryl-[acp] + Malonyl-[acyl-carrier protein] <=> 3-Oxohexanoyl-[acp] + CO2 + Acyl-carrier protein (R04952, EC 2.3.1.179, 2.3.1.41). Catalysed by 3-oxoacyl-[acyl-carrier-protein] synthase I: LY180_12035; 3-oxoacyl-[acyl-carrier-protein] synthase II: LY180_05680.
(6) 3-Oxohexanoyl-[acp] => (3R)-3-Hydroxyhexanoyl-[acyl-carrier protein]. (3R)-3-Hydroxyhexanoyl-[acyl-carrier protein] + NADP+ <=> 3-Oxohexanoyl-[acp] + NADPH + H+ (R04953, EC 1.1.1.100). Catalysed by 3-oxoacyl-[acyl-carrier protein] reductase: fabG.
(7) (3R)-3-Hydroxyhexanoyl-[acyl-carrier protein] => trans-Hex-2-enoyl-[acp]. (3R)-3-Hydroxyhexanoyl-[acyl-carrier protein] <=> trans-Hex-2-enoyl-[acp] + H2O (R04954, EC 4.2.1.59). Catalysed by 3-hydroxyacyl-[acyl-carrier protein] dehydratase / trans-2-decenoyl-[acyl-carrier protein] isomerase: LY180_05010; 3-hydroxyacyl-[acyl-carrier-protein] dehydratase: LY180_00870.
(8) trans-Hex-2-enoyl-[acp] => Hexanoyl-[acp]. Hexanoyl-[acp] + NAD+ <=> trans-Hex-2-enoyl-[acp] + NADH + H+ (R04955, EC 1.3.1.9). Catalysed by enoyl-[acyl-carrier protein] reductase I: LY180_06560. Alternatively: Hexanoyl-[acp] + NADP+ <=> trans-Hex-2-enoyl-[acp] + NADPH + H+ (R04956, EC 1.3.1.10). Catalysed by enoyl-[acyl-carrier protein] reductase I: LY180_06560.
(9) Hexanoyl-[acp] + Malonyl-[acyl-carrier protein] => 3-Oxooctanoyl-[acp]. Hexanoyl-[acp] + Malonyl-[acyl-carrier protein] <=> 3-Oxooctanoyl-[acp] + CO2 + Acyl-carrier protein (R04957, EC 2.3.1.179, 2.3.1.41). Catalysed by 3-oxoacyl-[acyl-carrier-protein] synthase I: LY180_12035; 3-oxoacyl-[acyl-carrier-protein] synthase II: LY180_05680.
(10) 3-Oxooctanoyl-[acp] => (3R)-3-Hydroxyoctanoyl-[acyl-carrier protein]. (3R)-3-Hydroxyoctanoyl-[acyl-carrier protein] + NADP+ <=> 3-Oxooctanoyl-[acp] + NADPH + H+ (R04536, EC 1.1.1.100). Catalysed by 3-oxoacyl-[acyl-carrier protein] reductase: fabG.
(11) (3R)-3-Hydroxyoctanoyl-[acyl-carrier protein] => trans-Oct-2-enoyl-[acp]. (3R)-3-Hydroxyoctanoyl-[acyl-carrier protein] <=> trans-Oct-2-enoyl-[acp] + H2O (R04537, EC 4.2.1.59). Catalysed by 3-hydroxyacyl-[acyl-carrier protein] dehydratase / trans-2-decenoyl-[acyl-carrier protein] isomerase: LY180_05010; 3-hydroxyacyl-[acyl-carrier-protein] dehydratase: LY180_00870.
(12) trans-Oct-2-enoyl-[acp] => Octanoyl-[acp]. Octanoyl-[acp] + NAD+ <=> trans-Oct-2-enoyl-[acp] + NADH + H+ (R04958, EC 1.3.1.9). Catalysed by enoyl-[acyl-carrier protein] reductase I: LY180_06560. Alternatively: Octanoyl-[acp] + NADP+ <=> trans-Oct-2-enoyl-[acp] + NADPH + H+ (R04959, EC 1.3.1.10). Catalysed by enoyl-[acyl-carrier protein] reductase I: LY180_06560.
(13) Octanoyl-[acp] + Malonyl-[acyl-carrier protein] => 3-Oxodecanoyl-[acp]. Octanoyl-[acp] + Malonyl-[acyl-carrier protein] <=> 3-Oxodecanoyl-[acp] + CO2 + Acyl-carrier protein (R04960, EC 2.3.1.179, 2.3.1.41). Catalysed by 3-oxoacyl-[acyl-carrier-protein] synthase I: LY180_12035; 3-oxoacyl-[acyl-carrier-protein] synthase II: LY180_05680.
(14) 3-Oxodecanoyl-[acp] => (3R)-3-Hydroxydecanoyl-[acyl-carrier protein]. (3R)-3-Hydroxydecanoyl-[acyl-carrier protein] + NADP+ <=> 3-Oxodecanoyl-[acp] + NADPH (R04534, EC 1.1.1.100). Catalysed by 3-oxoacyl-[acyl-carrier protein] reductase: fabG.
(15) (3R)-3-Hydroxydecanoyl-[acyl-carrier protein] => trans-Dec-2-enoyl-[acp]. (3R)-3-Hydroxydecanoyl-[acyl-carrier protein] <=> trans-Dec-2-enoyl-[acp] + H2O (R04535, EC 4.2.1.59). Catalysed by 3-hydroxyacyl-[acyl-carrier protein] dehydratase / trans-2-decenoyl-[acyl-carrier protein] isomerase: LY180_05010; 3-hydroxyacyl-[acyl-carrier-protein] dehydratase: LY180_00870.
(16) trans-Dec-2-enoyl-[acp] => Decanoyl-[acp]. Decanoyl-[acp] + NAD+ <=> trans-Dec-2-enoyl-[acp] + NADH + H+ (R04961, EC 1.3.1.9). Catalysed by enoyl-[acyl-carrier protein] reductase I: LY180_06560. Alternatively: Decanoyl-[acp] + NADP+ <=> trans-Dec-2-enoyl-[acp] + NADPH + H+ (R04962, EC 1.3.1.10). Catalysed by enoyl-[acyl-carrier protein] reductase I: LY180_06560.
(17) Decanoyl-[acp] + Malonyl-[acyl-carrier protein] => 3-Oxododecanoyl-[acp]. Decanoyl-[acp] + Malonyl-[acyl-carrier protein] <=> 3-Oxododecanoyl-[acp] + CO2 + Acyl-carrier protein (R04963, EC 2.3.1.179, 2.3.1.41). Catalysed by 3-oxoacyl-[acyl-carrier-protein] synthase I: LY180_12035; 3-oxoacyl-[acyl-carrier-protein] synthase II: LY180_05680.
(18) 3-Oxododecanoyl-[acp] => (3R)-3-Hydroxydodecanoyl-[acyl-carrier protein]. (3R)-3-Hydroxydodecanoyl-[acyl-carrier protein] + NADP+ <=> 3-Oxododecanoyl-[acp] + NADPH + H+ (R04964, EC 1.1.1.100). Catalysed by 3-oxoacyl-[acyl-carrier protein] reductase: fabG.
(19) (3R)-3-Hydroxydodecanoyl-[acyl-carrier protein] => trans-Dodec-2-enoyl-[acp]. (3R)-3-Hydroxydodecanoyl-[acyl-carrier protein] <=> trans-Dodec-2-enoyl-[acp] + H2O (R04965, EC 4.2.1.59). Catalysed by 3-hydroxyacyl-[acyl-carrier protein] dehydratase / trans-2-decenoyl-[acyl-carrier protein] isomerase: LY180_05010; 3-hydroxyacyl-[acyl-carrier-protein] dehydratase: LY180_00870.
(20) trans-Dodec-2-enoyl-[acp] => Dodecanoyl-[acyl-carrier protein]. Dodecanoyl-[acyl-carrier protein] + NAD+ <=> trans-Dodec-2-enoyl-[acp] + NADH + H+ (R04724, EC 1.3.1.9). Catalysed by enoyl-[acyl-carrier protein] reductase I: LY180_06560. Alternatively: Dodecanoyl-[acyl-carrier protein] + NADP+ <=> trans-Dodec-2-enoyl-[acp] + NADPH + H+ (R04725, EC 1.3.1.10). Catalysed by enoyl-[acyl-carrier protein] reductase I: LY180_06560.
(21) Dodecanoyl-[acyl-carrier protein] + Malonyl-[acyl-carrier protein] => 3-Oxotetradecanoyl-[acp]. Dodecanoyl-[acyl-carrier protein] + Malonyl-[acyl-carrier protein] <=> 3-Oxotetradecanoyl-[acp] + CO2 + Acyl-carrier protein (R04726, EC 2.3.1.179, 2.3.1.41). Catalysed by 3-oxoacyl-[acyl-carrier-protein] synthase I: LY180_12035; 3-oxoacyl-[acyl-carrier-protein] synthase II: LY180_05680.
(22) 3-Oxotetradecanoyl-[acp] => (3R)-3-Hydroxytetradecanoyl-[acyl-carrier protein]. (3R)-3-Hydroxytetradecanoyl-[acyl-carrier protein] + NADP+ <=> 3-Oxotetradecanoyl-[acp] + NADPH + H+ (R04566, EC 1.1.1.100). Catalysed by 3-oxoacyl-[acyl-carrier protein] reductase: fabG.
(23) (3R)-3-Hydroxytetradecanoyl-[acyl-carrier protein] => trans-Tetradec-2-enoyl-[acp]. (3R)-3-Hydroxytetradecanoyl-[acyl-carrier protein] <=> trans-Tetradec-2-enoyl-[acp] + H2O (R04568, EC 4.2.1.59). Catalysed by 3-hydroxyacyl-[acyl-carrier protein] dehydratase / trans-2-decenoyl-[acyl-carrier protein] isomerase: LY180_05010; 3-hydroxyacyl-[acyl-carrier-protein] dehydratase: LY180_00870.
(24) trans-Tetradec-2-enoyl-[acp] => Tetradecanoyl-[acp]. Tetradecanoyl-[acp] + NAD+ <=> trans-Tetradec-2-enoyl-[acp] + NADH + H+ (R04966, EC 1.3.1.9). Catalysed by enoyl-[acyl-carrier protein] reductase I: LY180_06560. Alternatively: Tetradecanoyl-[acp] + NADP+ <=> trans-Tetradec-2-enoyl-[acp] + NADPH + H+ (R04967, EC 1.3.1.10). Catalysed by enoyl-[acyl-carrier protein] reductase I: LY180_06560.
(25) Tetradecanoyl-[acp] + Malonyl-[acyl-carrier protein] => 3-Oxohexadecanoyl-[acp]. Tetradecanoyl-[acp] + Malonyl-[acyl-carrier protein] <=> 3-Oxohexadecanoyl-[acp] + CO2 + Acyl-carrier protein (R04968, EC 2.3.1.179, 2.3.1.41). Catalysed by 3-oxoacyl-[acyl-carrier-protein] synthase I: LY180_12035; 3-oxoacyl-[acyl-carrier-protein] synthase II: LY180_05680.
(26) 3-Oxohexadecanoyl-[acp] => (3R)-3-Hydroxypalmitoyl-[acyl-carrier protein]. (3R)-3-Hydroxypalmitoyl-[acyl-carrier protein] + NADP+ <=> 3-Oxohexadecanoyl-[acp] + NADPH + H+ (R04543, EC 1.1.1.100). Catalysed by 3-oxoacyl-[acyl-carrier protein] reductase: fabG.
(27) (3R)-3-Hydroxypalmitoyl-[acyl-carrier protein] => trans-Hexadec-2-enoyl-[acp]. (3R)-3-Hydroxypalmitoyl-[acyl-carrier protein] <=> trans-Hexadec-2-enoyl-[acp] + H2O (R04544, EC 4.2.1.59). Catalysed by 3-hydroxyacyl-[acyl-carrier protein] dehydratase / trans-2-decenoyl-[acyl-carrier protein] isomerase: LY180_05010; 3-hydroxyacyl-[acyl-carrier-protein] dehydratase: LY180_00870.
(28) trans-Hexadec-2-enoyl-[acp] => Hexadecanoyl-[acp]. Hexadecanoyl-[acp] + NAD+ <=> trans-Hexadec-2-enoyl-[acp] + NADH + H+ (R04969, EC 1.3.1.9). Catalysed by enoyl-[acyl-carrier protein] reductase I: LY180_06560. Alternatively: Hexadecanoyl-[acp] + NADP+ <=> trans-Hexadec-2-enoyl-[acp] + NADPH + H+ (R04970, EC 1.3.1.10). Catalysed by enoyl-[acyl-carrier protein] reductase I: LY180_06560.

## beta-Oxidation (module M00087, complete in this genome)
(1) Palmitoyl-CoA => trans-Hexadec-2-enoyl-CoA. Palmitoyl-CoA + FAD <=> trans-Hexadec-2-enoyl-CoA + FADH2 (R01279, EC 1.3.99.-). Catalysed by acyl-CoA dehydrogenase: fadE (LY180_01200).
(2) trans-Hexadec-2-enoyl-CoA <=> (S)-3-Hydroxyhexadecanoyl-CoA. (S)-3-Hydroxyhexadecanoyl-CoA <=> trans-Hexadec-2-enoyl-CoA + H2O (R04738, EC 4.2.1.17). Catalysed by enoyl-CoA hydratase: LY180_07285; 3-hydroxyacyl-CoA dehydrogenase / enoyl-CoA hydratase / 3-hydroxybutyryl-CoA epimerase: fadJ (LY180_12120); 3-hydroxyacyl-CoA dehydrogenase / enoyl-CoA hydratase / 3-hydroxybutyryl-CoA epimerase / enoyl-CoA isomerase: fadB (LY180_19920).
(3) (S)-3-Hydroxyhexadecanoyl-CoA <=> 3-Oxopalmitoyl-CoA. (S)-3-Hydroxyhexadecanoyl-CoA + NAD+ <=> 3-Oxopalmitoyl-CoA + NADH + H+ (R04737, EC 1.1.1.35). Catalysed by 3-hydroxyacyl-CoA dehydrogenase / enoyl-CoA hydratase / 3-hydroxybutyryl-CoA epimerase: fadJ; 3-hydroxyacyl-CoA dehydrogenase / enoyl-CoA hydratase / 3-hydroxybutyryl-CoA epimerase / enoyl-CoA isomerase: fadB.
(4) 3-Oxopalmitoyl-CoA <=> Tetradecanoyl-CoA + Acetyl-CoA. Tetradecanoyl-CoA + Acetyl-CoA <=> CoA + 3-Oxopalmitoyl-CoA (R03991, EC 2.3.1.16). Catalysed by acetyl-CoA acyltransferase: fadI (LY180_12125), fadA (LY180_19915).
(5) Tetradecanoyl-CoA => trans-Tetradec-2-enoyl-CoA. Tetradecanoyl-CoA + FAD <=> trans-Tetradec-2-enoyl-CoA + FADH2 (R03990, EC 1.3.99.-). Catalysed by acyl-CoA dehydrogenase: fadE.
(6) trans-Tetradec-2-enoyl-CoA <=> (S)-3-Hydroxytetradecanoyl-CoA. (S)-3-Hydroxytetradecanoyl-CoA <=> trans-Tetradec-2-enoyl-CoA + H2O (R04740, EC 4.2.1.17). Catalysed by enoyl-CoA hydratase: LY180_07285; 3-hydroxyacyl-CoA dehydrogenase / enoyl-CoA hydratase / 3-hydroxybutyryl-CoA epimerase: fadJ; 3-hydroxyacyl-CoA dehydrogenase / enoyl-CoA hydratase / 3-hydroxybutyryl-CoA epimerase / enoyl-CoA isomerase: fadB.
(7) (S)-3-Hydroxytetradecanoyl-CoA <=> 3-Oxotetradecanoyl-CoA. (S)-3-Hydroxytetradecanoyl-CoA + NAD+ <=> 3-Oxotetradecanoyl-CoA + NADH (R04739, EC 1.1.1.35). Catalysed by 3-hydroxyacyl-CoA dehydrogenase / enoyl-CoA hydratase / 3-hydroxybutyryl-CoA epimerase: fadJ; 3-hydroxyacyl-CoA dehydrogenase / enoyl-CoA hydratase / 3-hydroxybutyryl-CoA epimerase / enoyl-CoA isomerase: fadB.
(8) 3-Oxotetradecanoyl-CoA <=> Lauroyl-CoA + Acetyl-CoA. Lauroyl-CoA + Acetyl-CoA <=> CoA + 3-Oxotetradecanoyl-CoA (R03858, EC 2.3.1.16). Catalysed by acetyl-CoA acyltransferase: fadI, fadA.
(9) Lauroyl-CoA => 2-trans-Dodecenoyl-CoA. Lauroyl-CoA + FAD <=> 2-trans-Dodecenoyl-CoA + FADH2 (R03857, EC 1.3.99.-). Catalysed by acyl-CoA dehydrogenase: fadE.
(10) 2-trans-Dodecenoyl-CoA <=> (S)-3-Hydroxydodecanoyl-CoA. (S)-3-Hydroxydodecanoyl-CoA <=> 2-trans-Dodecenoyl-CoA + H2O (R04170, EC 4.2.1.17). Catalysed by enoyl-CoA hydratase: LY180_07285; 3-hydroxyacyl-CoA dehydrogenase / enoyl-CoA hydratase / 3-hydroxybutyryl-CoA epimerase: fadJ; 3-hydroxyacyl-CoA dehydrogenase / enoyl-CoA hydratase / 3-hydroxybutyryl-CoA epimerase / enoyl-CoA isomerase: fadB.
(11) (S)-3-Hydroxydodecanoyl-CoA <=> 3-Oxododecanoyl-CoA. (S)-3-Hydroxydodecanoyl-CoA + NAD+ <=> 3-Oxododecanoyl-CoA + NADH + H+ (R04741, EC 1.1.1.35). Catalysed by 3-hydroxyacyl-CoA dehydrogenase / enoyl-CoA hydratase / 3-hydroxybutyryl-CoA epimerase: fadJ; 3-hydroxyacyl-CoA dehydrogenase / enoyl-CoA hydratase / 3-hydroxybutyryl-CoA epimerase / enoyl-CoA isomerase: fadB.
(12) 3-Oxododecanoyl-CoA <=> Decanoyl-CoA + Acetyl-CoA. Decanoyl-CoA + Acetyl-CoA <=> CoA + 3-Oxododecanoyl-CoA (R04742, EC 2.3.1.16). Catalysed by acetyl-CoA acyltransferase: fadI, fadA.
(13) Decanoyl-CoA => trans-Dec-2-enoyl-CoA. Decanoyl-CoA + FAD <=> trans-Dec-2-enoyl-CoA + FADH2 (R04754, EC 1.3.99.-). Catalysed by acyl-CoA dehydrogenase: fadE.
(14) trans-Dec-2-enoyl-CoA <=> (S)-Hydroxydecanoyl-CoA. (S)-Hydroxydecanoyl-CoA <=> trans-Dec-2-enoyl-CoA + H2O (R04744, EC 4.2.1.17). Catalysed by enoyl-CoA hydratase: LY180_07285; 3-hydroxyacyl-CoA dehydrogenase / enoyl-CoA hydratase / 3-hydroxybutyryl-CoA epimerase: fadJ; 3-hydroxyacyl-CoA dehydrogenase / enoyl-CoA hydratase / 3-hydroxybutyryl-CoA epimerase / enoyl-CoA isomerase: fadB.
(15) (S)-Hydroxydecanoyl-CoA <=> 3-Oxodecanoyl-CoA. Reaction R04743. No gene is listed for this step.
(16) 3-Oxodecanoyl-CoA <=> Octanoyl-CoA + Acetyl-CoA. Octanoyl-CoA + Acetyl-CoA <=> CoA + 3-Oxodecanoyl-CoA (R03778, EC 2.3.1.16). Catalysed by acetyl-CoA acyltransferase: fadI, fadA.
(17) Octanoyl-CoA => trans-Oct-2-enoyl-CoA. Octanoyl-CoA + FAD <=> trans-Oct-2-enoyl-CoA + FADH2 (R03777, EC 1.3.99.-). Catalysed by acyl-CoA dehydrogenase: fadE.
(18) trans-Oct-2-enoyl-CoA <=> (S)-3-Hydroxyoctanoyl-CoA. (S)-3-Hydroxyoctanoyl-CoA <=> trans-Oct-2-enoyl-CoA + H2O (R04746, EC 4.2.1.17). Catalysed by enoyl-CoA hydratase: LY180_07285; 3-hydroxyacyl-CoA dehydrogenase / enoyl-CoA hydratase / 3-hydroxybutyryl-CoA epimerase: fadJ; 3-hydroxyacyl-CoA dehydrogenase / enoyl-CoA hydratase / 3-hydroxybutyryl-CoA epimerase / enoyl-CoA isomerase: fadB.
(19) (S)-3-Hydroxyoctanoyl-CoA <=> 3-Oxooctanoyl-CoA. (S)-3-Hydroxyoctanoyl-CoA + NAD+ <=> 3-Oxooctanoyl-CoA + NADH + H+ (R04745, EC 1.1.1.35). Catalysed by 3-hydroxyacyl-CoA dehydrogenase / enoyl-CoA hydratase / 3-hydroxybutyryl-CoA epimerase: fadJ; 3-hydroxyacyl-CoA dehydrogenase / enoyl-CoA hydratase / 3-hydroxybutyryl-CoA epimerase / enoyl-CoA isomerase: fadB.
(20) 3-Oxooctanoyl-CoA <=> Hexanoyl-CoA + Acetyl-CoA. Hexanoyl-CoA + Acetyl-CoA <=> CoA + 3-Oxooctanoyl-CoA (R04747, EC 2.3.1.16). Catalysed by acetyl-CoA acyltransferase: fadI, fadA.
(21) Hexanoyl-CoA => trans-Hex-2-enoyl-CoA. Hexanoyl-CoA + FAD <=> trans-Hex-2-enoyl-CoA + FADH2 (R04751, EC 1.3.99.-). Catalysed by acyl-CoA dehydrogenase: fadE.
(22) trans-Hex-2-enoyl-CoA <=> (S)-Hydroxyhexanoyl-CoA. (S)-Hydroxyhexanoyl-CoA <=> trans-Hex-2-enoyl-CoA + H2O (R04749, EC 4.2.1.17). Catalysed by enoyl-CoA hydratase: LY180_07285; 3-hydroxyacyl-CoA dehydrogenase / enoyl-CoA hydratase / 3-hydroxybutyryl-CoA epimerase: fadJ; 3-hydroxyacyl-CoA dehydrogenase / enoyl-CoA hydratase / 3-hydroxybutyryl-CoA epimerase / enoyl-CoA isomerase: fadB.
(23) (S)-Hydroxyhexanoyl-CoA <=> 3-Oxohexanoyl-CoA. (S)-Hydroxyhexanoyl-CoA + NAD+ <=> 3-Oxohexanoyl-CoA + NADH + H+ (R04748, EC 1.1.1.35). Catalysed by 3-hydroxyacyl-CoA dehydrogenase / enoyl-CoA hydratase / 3-hydroxybutyryl-CoA epimerase: fadJ; 3-hydroxyacyl-CoA dehydrogenase / enoyl-CoA hydratase / 3-hydroxybutyryl-CoA epimerase / enoyl-CoA isomerase: fadB.
(24) 3-Oxohexanoyl-CoA <=> Butanoyl-CoA + Acetyl-CoA. Acetyl-CoA + Butanoyl-CoA <=> CoA + 3-Oxohexanoyl-CoA (R01177, EC 2.3.1.16, 2.3.1.9). Catalysed by acetyl-CoA C-acetyltransferase: LY180_14600; acetyl-CoA acyltransferase: fadI, fadA.
(25) Butanoyl-CoA <=> Crotonoyl-CoA. Butanoyl-CoA + FAD <=> FADH2 + Crotonoyl-CoA (R01175, EC 1.3.99.-). Catalysed by acyl-CoA dehydrogenase: fadE.
(26) Crotonoyl-CoA <=> (S)-3-Hydroxybutanoyl-CoA. (S)-3-Hydroxybutanoyl-CoA <=> Crotonoyl-CoA + H2O (R03026, EC 4.2.1.17). Catalysed by enoyl-CoA hydratase: LY180_07285; 3-hydroxyacyl-CoA dehydrogenase / enoyl-CoA hydratase / 3-hydroxybutyryl-CoA epimerase: fadJ; 3-hydroxyacyl-CoA dehydrogenase / enoyl-CoA hydratase / 3-hydroxybutyryl-CoA epimerase / enoyl-CoA isomerase: fadB.
(27) (S)-3-Hydroxybutanoyl-CoA <=> Acetoacetyl-CoA. (S)-3-Hydroxybutanoyl-CoA + NAD+ <=> Acetoacetyl-CoA + NADH + H+ (R01975, EC 1.1.1.35). Catalysed by 3-hydroxyacyl-CoA dehydrogenase / enoyl-CoA hydratase / 3-hydroxybutyryl-CoA epimerase: fadJ; 3-hydroxyacyl-CoA dehydrogenase / enoyl-CoA hydratase / 3-hydroxybutyryl-CoA epimerase / enoyl-CoA isomerase: fadB.
(28) Acetoacetyl-CoA <=> Acetyl-CoA. 2 Acetyl-CoA <=> CoA + Acetoacetyl-CoA (R00238, EC 2.3.1.16, 2.3.1.9). Catalysed by acetyl-CoA C-acetyltransferase: LY180_14600; acetyl-CoA acyltransferase: fadI, fadA.

## Fatty acid biosynthesis, initiation (module M00082, complete in this genome)
(1) Acetyl-CoA => Malonyl-CoA. ATP + Acetyl-CoA + HCO3- <=> ADP + Orthophosphate + Malonyl-CoA (R00742, EC 6.4.1.2). Catalysed by acetyl-CoA carboxylase, biotin carboxylase subunit: LY180_16770; acetyl-CoA carboxylase carboxyl transferase subunit alpha: LY180_00895; acetyl-CoA carboxylase carboxyl transferase subunit beta: LY180_12000; acetyl-CoA carboxylase biotin carboxyl carrier protein: LY180_16765.
(2) Malonyl-CoA => Malonyl-[acyl-carrier protein]. Malonyl-CoA + Acyl-carrier protein <=> CoA + Malonyl-[acyl-carrier protein] (R01626, EC 2.3.1.39). Catalysed by [acyl-carrier-protein] S-malonyltransferase: LY180_05665.
(3) From the substrate of step 1: Acetyl-CoA => Acetyl-[acyl-carrier protein]. Reaction R01624. No gene is listed for this step.
(4) Acetyl-[acyl-carrier protein] + Malonyl-[acyl-carrier protein] => Acetoacetyl-[acp]. Reaction R04355 (LY180_12035, LY180_05680), as in step 1 of module M00083.
  Alternative to steps 3-4: Acetyl-CoA + Malonyl-[acyl-carrier protein] => Acetoacetyl-[acp]. Acetyl-CoA + Malonyl-[acyl-carrier protein] <=> Acetoacetyl-[acp] + CoA + CO2 (R10707, EC 2.3.1.180). Catalysed by 3-oxoacyl-[acyl-carrier-protein] synthase III: LY180_05660.

## Further reactions
  Hexadecanoic acid => Palmitoyl-CoA. ATP + Hexadecanoic acid + CoA <=> AMP + Palmitoyl-CoA + Diphosphate (R01280, EC 6.2.1.3). Catalysed by long-chain-fatty-acid---CoA ligase: LY180_09400.
  Hexadecanoyl-[acp] => 3-Oxostearoyl-[acp]. Hexadecanoyl-[acp] + Malonyl-[acyl-carrier protein] <=> 3-Oxostearoyl-[acp] + Acyl-carrier protein + CO2 (R07762, EC 2.3.1.179, 2.3.1.41). Catalysed by 3-oxoacyl-[acyl-carrier-protein] synthase I: LY180_12035; 3-oxoacyl-[acyl-carrier-protein] synthase II: LY180_05680.
  3-Oxostearoyl-[acp] => (3R)-3-Hydroxyoctadecanoyl-[acyl-carrier protein]. 3-Oxostearoyl-[acp] + NADPH + H+ <=> (3R)-3-Hydroxyoctadecanoyl-[acyl-carrier protein] + NADP+ (R07763, EC 1.1.1.100). Catalysed by 3-oxoacyl-[acyl-carrier protein] reductase: fabG.
  (3R)-3-Hydroxyoctadecanoyl-[acyl-carrier protein] => (2E)-Octadecenoyl-[acp]. (3R)-3-Hydroxyoctadecanoyl-[acyl-carrier protein] <=> (2E)-Octadecenoyl-[acp] + H2O (R07764, EC 2.3.1.-, 4.2.1.-). Catalysed by 3-hydroxyacyl-[acyl-carrier-protein] dehydratase: LY180_00870.
  (2E)-Octadecenoyl-[acp] => Octadecanoyl-[acyl-carrier protein]. (2E)-Octadecenoyl-[acp] + NADH + H+ <=> Octadecanoyl-[acyl-carrier protein] + NAD+ (R07765, EC 1.3.1.9). Catalysed by enoyl-[acyl-carrier protein] reductase I: LY180_06560.

## Modules complete in this genome
  beta-Oxidation, acyl-CoA synthesis (M00086)
  Fatty acid biosynthesis, initiation (M00082)
  Fatty acid biosynthesis, elongation (M00083)
  beta-Oxidation (M00087)
